KBase model GCF_000019685.1: Exchange and demand reactions
Organism: Borrelia duttonii Ly
69 reactions.

Boundary reactions, extracellular space, leaves the system: CO2; Gly-Gln; Butyro-betaine; L-Proline; L-Arginine; Gly-Tyr; Gly-Phe; ARSENOBETAINE; Galactose; Ornithine; ala-L-asp-L; Glycerol-3-phosphate; Thyminose; Gly-Cys; BET; ala-L-glu-L; Gly-Leu; Salicin; Sorbitol; Dulcose; D-Mannose; gly-glu-L; D-Mannitol; Sucrose; met-L-ala-L; L-Lactate; Maltose; HYXN; Ala-His; Ursin; Gly-Met; Cys-Gly; Spermidine; H2S2O3; ala-L-Thr-L; crotonobetaine; D-Ribose; Ala-Gln; gly-pro-L; L-alanylglycine; Ala-Leu; chromate; Glycerol; gly-asn-L; GLUM; gly-asp-L; Putrescine; N-Acetyl-D-glucosamine; TRHL; PAN; D-Fructose.
Boundary reactions, extracellular space, both ways: Co2+; Mg; Zn2+; Mn2+; Cl-; fe3; D-Glucose; NH3; Na+; Phosphate; Ca2+; K+; O2; H+; H2O; Sulfate; Cu2+.
Boundary reactions, cytosol, leaves the system: Biomass.